A KEGG organism pathway
Organism: Lacibacter sediminis (Prokaryotes > Bacteria > Bacteroidota > Lacibacter) (part 7 of 7)
Genes are placed on KEGG's reference pathway by orthology. The organism may not use every step.

Further reactions
- Arabinan <=> L-Arabinose. Arabinan + H2O <=> Arabinan + L-Arabinose (R01762, EC 3.2.1.55). Catalysed by alpha-L-arabinofuranosidase: H4075_11305, H4075_11310.
- Lactose <=> alpha-D-Glucose + D-Galactose. Lactose + H2O <=> alpha-D-Glucose + D-Galactose (R01678, EC 3.2.1.23). Catalysed by beta-galactosidase: H4075_05580, H4075_05600, H4075_05795, H4075_07310, H4075_07350, H4075_08800, H4075_11060, H4075_11130, H4075_15315, H4075_19395.
- sn-Glycerol 3-phosphate <=> Glycerone phosphate. sn-Glycerol 3-phosphate + NAD+ <=> Glycerone phosphate + NADH + H+ (R00842, EC 1.1.1.94). Catalysed by glycerol-3-phosphate dehydrogenase (NAD(P)+): H4075_18060.
- sn-Glycerol 3-phosphate <=> Glycerone phosphate. sn-Glycerol 3-phosphate + NADP+ <=> Glycerone phosphate + NADPH + H+ (R00844, EC 1.1.1.94). Catalysed by glycerol-3-phosphate dehydrogenase (NAD(P)+): H4075_18060.
- sn-Glycerol 3-phosphate <=> Glycerol. ATP + Glycerol <=> ADP + sn-Glycerol 3-phosphate (R00847, EC 2.7.1.30). Catalysed by glycerol kinase: glpK (H4075_05670), glpK (H4075_17040).
- sn-Glycerol 3-phosphate <=> Glycerone phosphate. sn-Glycerol 3-phosphate + FAD <=> Glycerone phosphate + FADH2 (R00848, EC 1.1.5.3). Catalysed by glycerol-3-phosphate dehydrogenase: H4075_17035.
- sn-Glycerol 3-phosphate <=> 1-Acyl-sn-glycerol 3-phosphate. Acyl phosphate + sn-Glycerol 3-phosphate <=> 1-Acyl-sn-glycerol 3-phosphate + Orthophosphate (R12241, EC 2.3.1.275). Catalysed by acyl phosphate:glycerol-3-phosphate acyltransferase: plsY (H4075_14150).
- N-Acetyl-D-glucosamine 6-phosphate <=> D-Glucosamine 6-phosphate. N-Acetyl-D-glucosamine 6-phosphate + H2O <=> D-Glucosamine 6-phosphate + Acetate (R02059, EC 3.5.1.25). Catalysed by N-acetylglucosamine-6-phosphate deacetylase: nagA (H4075_00745).
- N-Acetyl-D-glucosamine 6-phosphate <=> N-Acetylmuramic acid 6-phosphate. (R)-Lactate + N-Acetyl-D-glucosamine 6-phosphate <=> N-Acetylmuramic acid 6-phosphate + H2O (R08555, EC 4.2.1.126). Catalysed by N-acetylmuramic acid 6-phosphate etherase: murQ (H4075_11905).
- Globotriaosylceramide <=> Globoside. H2O + Globoside <=> N-Acetyl-D-galactosamine + Globotriaosylceramide (R05963, EC 3.2.1.52). Catalysed by hexosaminidase: H4075_08760, H4075_09070, H4075_13635.
- GM3 <=> GM2. GM2 + H2O <=> GM3 + N-Acetyl-D-galactosamine (R06004, EC 3.2.1.52). Catalysed by hexosaminidase: H4075_08760, H4075_09070, H4075_13635.
- 4-(4-Deoxy-alpha-D-gluc-4-enuronosyl)-D-galacturonate <=> 5-Dehydro-4-deoxy-D-glucuronate. 4-(4-Deoxy-alpha-D-gluc-4-enuronosyl)-D-galacturonate <=> 2 5-Dehydro-4-deoxy-D-glucuronate (R04382, EC 4.2.2.6). Catalysed by oligogalacturonide lyase: H4075_11170.
- 5-Dehydro-4-deoxy-D-glucuronate <=> (4S)-4,6-Dihydroxy-2,5-dioxohexanoate (R04383, EC 5.3.1.17). Catalysed by 4-deoxy-L-threo-5-hexosulose-uronate ketol-isomerase: kduI (H4075_19705).
- Digalacturonate <=> 4-Deoxy-L-threo-hex-4-enopyranuronate. Digalacturonate <=> 4-Deoxy-L-threo-hex-4-enopyranuronate + D-Galacturonate (R13198, EC 4.2.2.6). Catalysed by oligogalacturonide lyase: H4075_11170.
- 4-Deoxy-L-threo-hex-4-enopyranuronate <=> 5-Dehydro-4-deoxy-D-glucuronate (R13196, EC 4.2.99.25). Catalysed by unsaturated pyranuronate lyase: H4075_12540, H4075_17330.
- Ethanolamine <=> Acetaldehyde. Ethanolamine <=> Acetaldehyde + Ammonia (R00749, EC 4.3.1.7). Catalysed by ethanolamine ammonia-lyase large subunit: H4075_13300; ethanolamine ammonia-lyase small subunit: eutC (H4075_13295).
- Cardiolipin <=> Phosphatidylglycerol. 2 Phosphatidylglycerol <=> Cardiolipin + Glycerol (R07390, EC 2.7.8.-). Catalysed by cardiolipin synthase A/B: H4075_05005.
- D-Glucose 6-phosphate <=> D-Glucose. ATP + D-Glucose <=> ADP + D-Glucose 6-phosphate (R00299, EC 2.7.1.2). Catalysed by glucokinase: H4075_10450.
- D-Glucose 6-phosphate <=> D-Fructose 6-phosphate (R00771, EC 5.3.1.9). Catalysed by glucose-6-phosphate isomerase: pgi.
- D-Ornithine <=> 5-Amino-2-oxopentanoic acid. D-Ornithine + 2-Oxo acid <=> 5-Amino-2-oxopentanoic acid + D-Amino acid (R02459, EC 2.6.1.21). Catalysed by D-alanine transaminase: H4075_21315.
- Lactosylceramide <=> Glucosylceramide. Lactosylceramide + H2O <=> Glucosylceramide + D-Galactose (R03355, EC 3.2.1.23). Catalysed by beta-galactosidase: H4075_05580, H4075_05600, H4075_05795, H4075_07310, H4075_07350, H4075_08800, H4075_11060, H4075_11130, H4075_15315, H4075_19395.
- Lactosylceramide sulfate <=> Gangliotriaosylceramide-II3 sulfate. Gangliotriaosylceramide-II3 sulfate + H2O <=> Lactosylceramide sulfate + N-Acetyl-D-galactosamine (R12963, EC 3.2.1.52). Catalysed by hexosaminidase: H4075_08760, H4075_09070, H4075_13635.
- Glutathione <=> Cys-Gly. Glutathione + H2O <=> Cys-Gly + L-Glutamate (R00494, EC 3.4.19.13). Catalysed by gamma-glutamyltranspeptidase / glutathione hydrolase: H4075_04205, ggt (H4075_10560).
- Cys-Gly <=> Glycine + L-Cysteine. Cys-Gly + H2O <=> L-Cysteine + Glycine (R00899, EC 3.4.11.2). Catalysed by aminopeptidase N: H4075_03790.
- Glutathione <=> (5-L-Glutamyl)-L-amino acid. Glutathione + L-Amino acid <=> Cys-Gly + (5-L-Glutamyl)-L-amino acid (R01262, EC 2.3.2.2). Catalysed by gamma-glutamyltranspeptidase / glutathione hydrolase: H4075_04205, ggt.
- R-S-Glutathione <=> R-S-Cysteinylglycine. R-S-Glutathione + H2O <=> R-S-Cysteinylglycine + L-Glutamate (R03916, EC 2.3.2.2). Catalysed by gamma-glutamyltranspeptidase / glutathione hydrolase: H4075_04205, ggt.
- R-S-Cysteinylglycine <=> S-Substituted L-cysteine. R-S-Cysteinylglycine + H2O <=> S-Substituted L-cysteine + Glycine (R04951, EC 3.4.11.2). Catalysed by aminopeptidase N: H4075_03790.
- Glutathione disulfide <=> Glutathione. Hydrogen peroxide + 2 Glutathione <=> Glutathione disulfide + 2 H2O (R00274, EC 1.11.1.9). Catalysed by glutathione peroxidase: H4075_01515, H4075_01655.
- L-Fucono-1,5-lactone <=> L-Fuconate. L-Fucono-1,5-lactone + H2O <=> L-Fuconate (R10689, EC 3.1.1.120). Catalysed by L-fucono-1,5-lactonase: H4075_05545, H4075_11690.
- Peptide <=> L-Proline. Peptide + H2O <=> L-Proline + Peptide (R00135, EC 3.4.11.5). Catalysed by proline iminopeptidase: H4075_09410, H4075_15515.
- 4-Hydroxy-2-oxoglutarate <=> Glyoxylate. 4-Hydroxy-2-oxoglutarate <=> Pyruvate + Glyoxylate (R00470, EC 4.1.3.42). Catalysed by 2-dehydro-3-deoxyphosphogluconate aldolase / (4S)-4-hydroxy-2-oxoglutarate aldolase: H4075_19725.
- L-Asparagine <=> L-Aspartate. L-Asparagine + H2O <=> L-Aspartate + Ammonia (R00485, EC 3.5.1.1). Catalysed by L-asparaginase: H4075_19210; L-asparaginase / beta-aspartyl-peptidase: H4075_06500.
- L-Asparagine <=> L-Aspartate. ATP + L-Aspartate + L-Glutamine + H2O <=> AMP + Diphosphate + L-Asparagine + L-Glutamate (R00578, EC 6.3.5.4). Catalysed by asparagine synthase (glutamine-hydrolysing): asnB (H4075_01925), asnB (H4075_01995), asnB (H4075_20390).
- ITP <=> IMP. ITP + H2O <=> IMP + Diphosphate (R00720, EC 3.6.1.66). Catalysed by XTP/dITP diphosphohydrolase: rdgB.
- ITP <=> IDP. ATP + IDP <=> ADP + ITP (R00722, EC 2.7.4.6). Catalysed by nucleoside-diphosphate kinase: H4075_09375.
- Ethanol <=> Acetaldehyde. Ethanol + NADP+ <=> Acetaldehyde + NADPH + H+ (R00746, EC 1.1.1.2). Catalysed by alcohol dehydrogenase (NADP+): H4075_08560.
- Dolichyl phosphate D-mannose <=> GDP-mannose + Dolichyl phosphate. GDP-mannose + Dolichyl phosphate <=> GDP + Dolichyl phosphate D-mannose (R01009, EC 2.4.1.83). Catalysed by dolichol-phosphate mannosyltransferase: H4075_02070, H4075_12495.
- O-Acetyl-L-homoserine <=> L-Homocysteine. O-Acetyl-L-homoserine + Hydrogen sulfide <=> L-Homocysteine + Acetate (R01287, EC 2.5.1.49). Catalysed by O-acetylhomoserine (thiol)-lyase: H4075_06015.
- 2-Oxosuccinamate <=> Oxaloacetate. 2-Oxosuccinamate + H2O <=> Oxaloacetate + Ammonia (R00348, EC 3.5.1.3). Catalysed by omega-amidase: H4075_00750.
- Acyl-[acyl-carrier protein] <=> trans-2,3-Dehydroacyl-[acyl-carrier protein]. Acyl-[acyl-carrier protein] + NADP+ <=> trans-2,3-Dehydroacyl-[acyl-carrier protein] + NADPH + H+ (R01404, EC 1.3.1.10). Catalysed by enoyl-[acyl-carrier protein] reductase I: H4075_04145.
- 1,4-beta-D-Xylan <=> D-Xylose. D-Xylose + 1,4-beta-D-Xylan <=> 1,4-beta-D-Xylan + H2O (R01433, EC 3.2.1.37). Catalysed by xylan 1,4-beta-xylosidase: H4075_08395, H4075_10040, H4075_11145, H4075_19450.
- 2-Dehydro-3-deoxy-D-xylonate <=> 2,5-Dioxopentanoate. 2-Dehydro-3-deoxy-D-xylonate <=> 2,5-Dioxopentanoate + H2O (R09186, EC 4.2.1.141). Catalysed by 2-dehydro-3-deoxy-D-arabinonate dehydratase: H4075_19550.
- D-Xylose <=> D-Xylulose (R01432, EC 5.3.1.5). Catalysed by xylose isomerase: xylA.
- Cob(I)alamin <=> Cobamide coenzyme. ATP + Cob(I)alamin <=> Triphosphate + Cobamide coenzyme (R01492, EC 2.5.1.17). Catalysed by cob(I)alamin adenosyltransferase: H4075_04170.
- Deoxycytidine <=> dCMP. dCMP + H2O <=> Deoxycytidine + Orthophosphate (R01664, EC 3.1.3.5). Catalysed by 5'-nucleotidase: H4075_05470; 5'/3'-nucleotidase: surE.
- Deoxycytidine <=> dCMP. ATP + Deoxycytidine <=> ADP + dCMP (R01666, EC 2.7.1.74). Catalysed by deoxyadenosine/deoxycytidine kinase: H4075_16360.
- Pyridoxal <=> Pyridoxamine. Pyridoxamine + H2O + Oxygen <=> Pyridoxal + Ammonia + Hydrogen peroxide (R01710, EC 1.4.3.5). Catalysed by pyridoxamine 5'-phosphate oxidase: pdxH, H4075_09435.
- Pyridoxal <=> Pyridoxine. Pyridoxine + Oxygen <=> Pyridoxal + Hydrogen peroxide (R01711, EC 1.4.3.5). Catalysed by pyridoxamine 5'-phosphate oxidase: pdxH, H4075_09435.
- (R)-S-Lactoylglutathione <=> (R)-Lactate. (R)-S-Lactoylglutathione + H2O <=> Glutathione + (R)-Lactate (R01736, EC 3.1.2.6). Catalysed by hydroxyacylglutathione hydrolase: H4075_18805.
- O-Acetyl-L-homoserine <=> L-Homoserine. Acetyl-CoA + L-Homoserine <=> CoA + O-Acetyl-L-homoserine (R01776, EC 2.3.1.31). Catalysed by homoserine O-acetyltransferase/O-succinyltransferase: metX.
- O-Acetyl-L-homoserine <=> L-Homocysteine. O-Acetyl-L-homoserine + Thiosulfate + Thioredoxin + H+ <=> L-Homocysteine + Sulfite + Thioredoxin disulfide + Acetate (R02026). Catalysed by cystathionine gamma-synthase: H4075_04100; O-acetylhomoserine (thiol)-lyase: H4075_06015.
- Imidazole-4-acetaldehyde <=> Imidazole-4-acetate. Imidazole-4-acetaldehyde + NAD+ + H2O <=> Imidazole-4-acetate + NADH + H+ (R04065, EC 1.2.1.3). Catalysed by aldehyde dehydrogenase (NAD+): H4075_01510.
- Mannitol <=> D-Mannitol 1-phosphate. D-Mannitol 1-phosphate + H2O <=> Mannitol + Orthophosphate (R02167, EC 3.1.3.22). Catalysed by mannitol-1-/sugar-/sorbitol-6-/2-deoxyglucose-6-phosphatase: hxpB (H4075_08210).
- Nicotinamide-beta-riboside <=> Nicotinamide. Nicotinamide-beta-riboside + Orthophosphate <=> Nicotinamide + alpha-D-Ribose 1-phosphate (R02294, EC 2.4.2.1). Catalysed by purine-nucleoside phosphorylase: H4075_16195.
- Nicotinamide-beta-riboside <=> Nicotinamide D-ribonucleotide. Nicotinamide D-ribonucleotide + H2O <=> Nicotinamide-beta-riboside + Orthophosphate (R02323, EC 3.1.3.5). Catalysed by 5'-nucleotidase: H4075_05470; 5'/3'-nucleotidase: surE.
- Nicotinamide D-ribonucleotide <=> NAD+. ATP + Nicotinamide D-ribonucleotide <=> Diphosphate + NAD+ (R00137, EC 2.7.7.18). Catalysed by nicotinate-nucleotide adenylyltransferase: H4075_00210.
- Nicotinamide D-ribonucleotide <=> Nicotinamide. Nicotinamide D-ribonucleotide + Diphosphate <=> Nicotinamide + 5-Phospho-alpha-D-ribose 1-diphosphate (R01271, EC 2.4.2.12). Catalysed by nicotinamide phosphoribosyltransferase: H4075_20100.
- L-Rhamnose <=> L-Rhamnulose (R02437, EC 5.3.1.14). Catalysed by L-rhamnose isomerase / sugar isomerase: H4075_11630.
- Deoxycytidine <=> Deoxyuridine. Deoxycytidine + H2O <=> Deoxyuridine + Ammonia (R02485, EC 3.5.4.5). Catalysed by cytidine deaminase: H4075_10995.
- Deoxyuridine <=> dUMP. ATP + Deoxyuridine <=> ADP + dUMP (R02099, EC 2.7.1.21). Catalysed by thymidine kinase: H4075_06265.
- Deoxyuridine <=> dUMP. dUMP + H2O <=> Deoxyuridine + Orthophosphate (R02102, EC 3.1.3.5). Catalysed by 5'-nucleotidase: H4075_05470; 5'/3'-nucleotidase: surE.
- Deoxyuridine <=> Uracil. Deoxyuridine + Orthophosphate <=> Uracil + 2-Deoxy-D-ribose 1-phosphate (R02484, EC 2.4.2.3, 2.4.2.1). Catalysed by uridine phosphorylase: H4075_08955; purine-nucleoside phosphorylase: H4075_16195.
- (R)-S-Lactoylglutathione <=> Methylglyoxal. (R)-S-Lactoylglutathione <=> Glutathione + Methylglyoxal (R02530, EC 4.4.1.5). Catalysed by lactoylglutathione lyase: H4075_04155, H4075_07070.
- beta-D-Fructose 6-phosphate <=> alpha-D-Glucose 6-phosphate. alpha-D-Glucose 6-phosphate <=> beta-D-Fructose 6-phosphate (R02740, EC 5.3.1.9). Catalysed by glucose-6-phosphate isomerase: pgi.
- 2-Deoxy-D-ribose 5-phosphate <=> D-Glyceraldehyde 3-phosphate. 2-Deoxy-D-ribose 5-phosphate <=> D-Glyceraldehyde 3-phosphate + Acetaldehyde (R01066, EC 4.1.2.4). Catalysed by deoxyribose-phosphate aldolase: deoC (H4075_03710).
- 3-Oxoacyl-[acyl-carrier protein] <=> (3R)-3-Hydroxyacyl-[acyl-carrier protein]. (3R)-3-Hydroxyacyl-[acyl-carrier protein] + NADP+ <=> 3-Oxoacyl-[acyl-carrier protein] + NADPH + H+ (R02767, EC 1.1.1.100). Catalysed by 3-oxoacyl-[acyl-carrier protein] reductase: fabG, H4075_18275.
- (3R)-3-Hydroxyacyl-[acyl-carrier protein] <=> trans-2,3-Dehydroacyl-[acyl-carrier protein]. (3R)-3-Hydroxyacyl-[acyl-carrier protein] <=> trans-2,3-Dehydroacyl-[acyl-carrier protein] + H2O (R10208, EC 4.2.1.59). Catalysed by UDP-3-O-[3-hydroxymyristoyl] N-acetylglucosamine deacetylase / 3-hydroxyacyl-[acyl-carrier-protein] dehydratase: H4075_17315.
- UDP-N-acetylmuramoyl-L-alanine <=> UDP-N-acetylmuramoyl-L-alanyl-D-glutamate. ATP + UDP-N-acetylmuramoyl-L-alanine + D-Glutamate <=> ADP + Orthophosphate + UDP-N-acetylmuramoyl-L-alanyl-D-glutamate (R02783, EC 6.3.2.9). Catalysed by UDP-N-acetylmuramoylalanine--D-glutamate ligase: murD (H4075_16855).
- UDP-N-acetylmuramoyl-L-alanyl-gamma-D-glutamyl-L-lysine <=> UDPMurNAc(oyl-L-Ala-D-gamma-Glu-L-Lys-D-Ala-D-Ala). ATP + UDP-N-acetylmuramoyl-L-alanyl-gamma-D-glutamyl-L-lysine + D-Alanyl-D-alanine <=> ADP + Orthophosphate + UDPMurNAc(oyl-L-Ala-D-gamma-Glu-L-Lys-D-Ala-D-Ala) (R04573, EC 6.3.2.10). Catalysed by Alr-MurF fusion protein: H4075_02800; UDP-N-acetylmuramoyl-tripeptide--D-alanyl-D-alanine ligase: murF.
- UDPMurNAc(oyl-L-Ala-D-gamma-Glu-L-Lys-D-Ala-D-Ala) <=> MurAc(oyl-L-Ala-D-gamma-Glu-L-Lys-D-Ala-D-Ala)-diphospho-undecaprenol. UDPMurNAc(oyl-L-Ala-D-gamma-Glu-L-Lys-D-Ala-D-Ala) + di-trans,poly-cis-Undecaprenyl phosphate <=> UMP + MurAc(oyl-L-Ala-D-gamma-Glu-L-Lys-D-Ala-D-Ala)-diphospho-undecaprenol (R05629, EC 2.7.8.13). Catalysed by phospho-N-acetylmuramoyl-pentapeptide-transferase: H4075_16860.
- MurAc(oyl-L-Ala-D-gamma-Glu-L-Lys-D-Ala-D-Ala)-diphospho-undecaprenol <=> Undecaprenyl-diphospho-N-acetylmuramoyl-(N-acetylglucosamine)-L-alanyl-gamma-D-glutamyl-L-lysyl-D-alanyl-D-alanine. MurAc(oyl-L-Ala-D-gamma-Glu-L-Lys-D-Ala-D-Ala)-diphospho-undecaprenol + UDP-N-acetyl-alpha-D-glucosamine <=> Undecaprenyl-diphospho-N-acetylmuramoyl-(N-acetylglucosamine)-L-alanyl-gamma-D-glutamyl-L-lysyl-D-alanyl-D-alanine + UDP (R05662, EC 2.4.1.227). Catalysed by UDP-N-acetylglucosamine--N-acetylmuramyl-(pentapeptide) pyrophosphoryl-undecaprenol N-acetylglucosamine transferase: murG.
- XTP <=> Xanthosine 5'-phosphate. XTP + H2O <=> Xanthosine 5'-phosphate + Diphosphate (R02720, EC 3.6.1.66). Catalysed by XTP/dITP diphosphohydrolase: rdgB.
- Pantetheine <=> Pantetheine 4'-phosphate. ATP + Pantetheine <=> ADP + Pantetheine 4'-phosphate (R02971, EC 2.7.1.33). Catalysed by type III pantothenate kinase: H4075_20210.
- UDP-N-acetylmuramoyl-L-alanine <=> UDP-N-acetylmuramate. ATP + UDP-N-acetylmuramate + L-Alanine <=> ADP + Orthophosphate + UDP-N-acetylmuramoyl-L-alanine (R03193, EC 6.3.2.8). Catalysed by UDP-N-acetylmuramate--alanine ligase: H4075_00380, H4075_16840.
- O-Acetyl-L-homoserine <=> L-Cystathionine. O-Acetyl-L-homoserine + L-Cysteine <=> L-Cystathionine + Acetate (R03217, EC 2.5.1.48). Catalysed by cystathionine gamma-synthase: H4075_04100.
- 4-Trimethylammoniobutanal <=> 4-Trimethylammoniobutanoate. 4-Trimethylammoniobutanal + NAD+ + H2O <=> 4-Trimethylammoniobutanoate + NADH + H+ (R03283, EC 1.2.1.3). Catalysed by aldehyde dehydrogenase (NAD+): H4075_01510.
- 3-Carboxy-cis,cis-muconate <=> 3,4-Dihydroxybenzoate. 3,4-Dihydroxybenzoate + Oxygen <=> 3-Carboxy-cis,cis-muconate (R01631, EC 1.13.11.3). Catalysed by protocatechuate 3,4-dioxygenase, beta subunit: H4075_12210.
- 2-Carboxy-2,5-dihydro-5-oxofuran-2-acetate <=> 2-Oxo-2,3-dihydrofuran-5-acetate. 2-Carboxy-2,5-dihydro-5-oxofuran-2-acetate <=> 2-Oxo-2,3-dihydrofuran-5-acetate + CO2 (R03470, EC 4.1.1.44). Catalysed by 4-carboxymuconolactone decarboxylase: H4075_08575.
- 3'-AMP <=> Adenosine. 3'-AMP + H2O <=> Adenosine + Orthophosphate (R01562, EC 3.1.3.6). Catalysed by 5'/3'-nucleotidase: surE.
- 3'-UMP <=> Uridine. 3'-UMP + H2O <=> Uridine + Orthophosphate (R01877, EC 3.1.3.6). Catalysed by 5'/3'-nucleotidase: surE.
- Carbamate <=> Carbamoyl phosphate. ATP + Carbamate <=> ADP + Carbamoyl phosphate (R01395, EC 6.3.5.5). Catalysed by carbamoyl-phosphate synthase large subunit: carB, H4075_17545; carbamoyl-phosphate synthase small subunit: carA.
- D-Allose 6-phosphate <=> D-Allulose 6-phosphate (R09030, EC 5.3.1.6). Catalysed by ribose 5-phosphate isomerase B: rpiB.
- L-Selenocysteine <=> L-Alanine + Hydrogen selenide. L-Selenocysteine + Reduced acceptor <=> Hydrogen selenide + L-Alanine + Acceptor (R03599, EC 4.4.1.16). Catalysed by cysteine desulfurase / selenocysteine lyase: H4075_04740.
- Hydrogen selenide <=> Selenophosphoric acid. ATP + Hydrogen selenide + H2O <=> AMP + Selenophosphoric acid + Orthophosphate (R03595, EC 2.7.9.3). Catalysed by selenide, water dikinase: selD (H4075_00140).
- Glutaminyl-tRNA <=> L-Glutamine. ATP + L-Glutamine + tRNA(Gln) <=> AMP + Diphosphate + Glutaminyl-tRNA (R03652, EC 6.1.1.18). Catalysed by glutaminyl-tRNA synthetase: H4075_09765.
- Glutaminyl-tRNA <=> L-Glutamyl-tRNA(Gln). Glutaminyl-tRNA + L-Glutamate + Orthophosphate + ADP <=> L-Glutamyl-tRNA(Gln) + L-Glutamine + ATP + H2O (R03905, EC 6.3.5.7). Catalysed by aspartyl-tRNA(Asn)/glutamyl-tRNA(Gln) amidotransferase subunit A: gatA (H4075_17195); aspartyl-tRNA(Asn)/glutamyl-tRNA(Gln) amidotransferase subunit B: gatB (H4075_18975); aspartyl-tRNA(Asn)/glutamyl-tRNA(Gln) amidotransferase subunit C: gatC (H4075_04180).
- 3'-CMP <=> Cytidine. 3'-CMP + H2O <=> Cytidine + Orthophosphate (R02370, EC 3.1.3.6). Catalysed by 5'/3'-nucleotidase: surE.
- Globoside <=> alpha-D-Galactosyl-(1->4)-beta-D-galactosyl-(1->4)-beta-D-glucosyl-(1<->1)-ceramide. alpha-D-Galactosyl-(1->4)-beta-D-galactosyl-(1->4)-beta-D-glucosyl-(1<->1)-ceramide + N-Acetyl-D-galactosamine <=> Globoside + H2O (R04184, EC 3.2.1.52). Catalysed by hexosaminidase: H4075_08760, H4075_09070, H4075_13635.
- N-Acetyl-D-galactosaminyl-(N-acetylneuraminyl)-D-galactosyl-D-glucosylceramide <=> GM3. N-Acetyl-D-galactosaminyl-(N-acetylneuraminyl)-D-galactosyl-D-glucosylceramide + H2O <=> GM3 + N-Acetyl-D-galactosamine (R04586, EC 3.2.1.52). Catalysed by hexosaminidase: H4075_08760, H4075_09070, H4075_13635.
- GM3 <=> Lactosylceramide. Lactosylceramide + N-Acetylneuraminate <=> GM3 + H2O (R03491, EC 3.2.1.18). Catalysed by sialidase-1: H4075_08745.
- 5-Hydroxyindoleacetaldehyde <=> 5-Hydroxyindoleacetate. 5-Hydroxyindoleacetaldehyde + NAD+ + H2O <=> 5-Hydroxyindoleacetate + H+ + NADH (R04903, EC 1.2.1.3). Catalysed by aldehyde dehydrogenase (NAD+): H4075_01510.
- 5-Hydroxykynurenamine <=> 5-Hydroxykynurenine. 5-Hydroxykynurenamine + CO2 <=> 5-Hydroxykynurenine (R04909, EC 4.1.1.28). Catalysed by aromatic-L-amino-acid/L-tryptophan decarboxylase: H4075_19150.
- Se-Methyl-L-selenocysteine <=> Methaneselenol. Se-Methyl-L-selenocysteine + H2O <=> Pyruvate + Ammonia + Methaneselenol (R09366, EC 4.4.1.1). Catalysed by cystathionine gamma-lyase: H4075_20395.
- L-Selenocysteine <=> L-Selenocystathionine. O-Phosphorylhomoserine + L-Selenocysteine <=> L-Selenocystathionine + Orthophosphate (R04944, EC 2.5.1.48). Catalysed by cystathionine gamma-synthase: H4075_04100.
- Selenohomocysteine <=> L-Selenomethionine. Selenohomocysteine + 5-Methyltetrahydropteroyltri-L-glutamate <=> L-Selenomethionine + Tetrahydropteroyltri-L-glutamate (R09365, EC 2.1.1.13). Catalysed by 5-methyltetrahydrofolate--homocysteine methyltransferase: metH, H4075_02330.
- L-Selenomethionine <=> Methaneselenol. L-Selenomethionine + H2O <=> Methaneselenol + Ammonia + 2-Oxobutanoate (R04770, EC 4.4.1.1). Catalysed by cystathionine gamma-lyase: H4075_20395.
- L-Selenomethionine <=> Selenomethionyl-tRNA(Met). ATP + L-Selenomethionine + tRNA(Met) <=> AMP + Diphosphate + Selenomethionyl-tRNA(Met) (R04773, EC 6.1.1.10). Catalysed by methionyl-tRNA synthetase: metG (H4075_05325).
- L-Selenocysteine <=> L-Selenocystathionine. O-Succinyl-L-homoserine + L-Selenocysteine <=> L-Selenocystathionine + Succinate (R04946, EC 2.5.1.48). Catalysed by cystathionine gamma-synthase: H4075_04100.
- D-Urobilinogen <=> Bilirubin beta-diglucuronide. Bilirubin beta-diglucuronide + 2 H2O + 3 Reduced acceptor <=> D-Urobilinogen + 2 D-Glucuronate + 3 Acceptor (R04979, EC 3.2.1.31). Catalysed by beta-glucuronidase: H4075_07240.
- GA2 <=> Lactosylceramide. GA2 + H2O <=> Lactosylceramide + N-Acetyl-D-galactosamine (R03492, EC 3.2.1.52). Catalysed by hexosaminidase: H4075_08760, H4075_09070, H4075_13635.
- Guanosine 3'-phosphate <=> Guanosine. Guanosine 3'-phosphate + H2O <=> Guanosine + Orthophosphate (R02148, EC 3.1.3.6). Catalysed by 5'/3'-nucleotidase: surE.
- trans-3-Chloroacrylic acid <=> trans-3-Chloroallyl aldehyde. trans-3-Chloroallyl aldehyde + H2O <=> trans-3-Chloroacrylic acid + 2 H+ (R05237, EC 1.2.1.3). Catalysed by aldehyde dehydrogenase (NAD+): H4075_01510.
- cis-3-Chloroacrylic acid <=> cis-3-Chloroallyl aldehyde. cis-3-Chloroallyl aldehyde + H2O <=> cis-3-Chloroacrylic acid + 2 H+ (R05238, EC 1.2.1.3). Catalysed by aldehyde dehydrogenase (NAD+): H4075_01510.
- Chloroacetic acid <=> Chloroacetaldehyde. Chloroacetaldehyde + NAD+ + H2O <=> Chloroacetic acid + NADH + H+ (R05286, EC 1.2.1.3). Catalysed by aldehyde dehydrogenase (NAD+): H4075_01510.
- 4-Chlorocatechol <=> 5-Chloro-2-hydroxymuconic semialdehyde. 4-Chlorocatechol + Oxygen <=> 5-Chloro-2-hydroxymuconic semialdehyde (R05406, EC 1.13.11.2). Catalysed by catechol 2,3-dioxygenase: H4075_09775.
- L-Allothreonine <=> Glycine. L-Allothreonine <=> Glycine + Acetaldehyde (R06171, EC 4.1.2.48). Catalysed by threonine aldolase: H4075_13085.
- 4-Fluorocatechol <=> 3-Fluoro-cis,cis-muconate. 4-Fluorocatechol + Oxygen <=> 3-Fluoro-cis,cis-muconate (R08115, EC 1.13.11.1). Catalysed by catechol 1,2-dioxygenase: H4075_21120.
- Linamarin <=> Acetone cyanohydrin. Linamarin + H2O <=> Acetone cyanohydrin + beta-D-Glucose (R10040, EC 3.2.1.21). Catalysed by beta-glucosidase: H4075_05220, H4075_07130, bglX, H4075_13360, H4075_19455; beta-glucosidase: H4075_15310.
- L-Allothreonine <=> L-2-Amino-3-oxobutanoic acid. L-Allothreonine + NADP+ <=> L-2-Amino-3-oxobutanoic acid + NADPH + H+ (R10851, EC 1.1.1.381). Catalysed by 3-hydroxy acid dehydrogenase / malonic semialdehyde reductase: H4075_06090.
- (S)-2-Aminobutanoate <=> 2-Oxobutanoate. (S)-2-Aminobutanoate + 2-Oxoglutarate <=> 2-Oxobutanoate + L-Glutamate (R10991, EC 2.6.1.42). Catalysed by branched-chain amino acid aminotransferase: H4075_04050, H4075_14370, ilvE.
- Isomaltose <=> D-Glucose. Isomaltose + H2O <=> alpha-D-Glucose + D-Glucose (R01718, EC 3.2.1.10). Catalysed by oligo-1,6-glucosidase: H4075_20765.
- H. pylori KDO2-lipid IVA <=> Stearoyl-KDO2-lipid IVA. Octadecanoyl-[acyl-carrier protein] + H. pylori KDO2-lipid IVA <=> Stearoyl-KDO2-lipid IVA + Acyl-carrier protein (R12193, EC 2.3.1.-). Catalysed by Kdo2-lipid IVA lauroyltransferase/acyltransferase: H4075_17670.
- Acyl-[acyl-carrier protein] <=> Acyl phosphate. Acyl-[acyl-carrier protein] + Orthophosphate <=> Acyl phosphate + Acyl-carrier protein (R12240, EC 2.3.1.274). Catalysed by phosphate acyltransferase: plsX (H4075_04850).
- Daidzin <=> Daidzein. Daidzin + H2O <=> Daidzein + beta-D-Glucose (R13051, EC 3.2.1.21). Catalysed by beta-glucosidase: H4075_05220, H4075_07130, bglX, H4075_13360, H4075_19455; beta-glucosidase: H4075_15310.
- beta-L-Fucopyranose <=> L-Fucono-1,5-lactone. beta-L-Fucopyranose + NADP+ <=> L-Fucono-1,5-lactone + NADPH + H+ (R13105, EC 1.1.1.435). Catalysed by L-fucose dehydrogenase: H4075_11695.
- Acyl-[acyl-carrier protein] + Malonyl-[acyl-carrier protein] <=> 3-Oxoacyl-[acyl-carrier protein] + CO2 + Acyl-carrier protein (R02768, EC 2.3.1.179). Catalysed by 3-oxoacyl-[acyl-carrier-protein] synthase II: fabF.

Other genes on the map
- H4075_04940: c-type cytochrome [K00406]
- H4075_00255: fatty acid desaturase [K00507; EC 1.14.19.1]
- atpB (H4075_02640): F0F1 ATP synthase subunit [K02108]
- atpF (H4075_02650): F0F1 ATP synthase subunit [K02109]
- atpE (H4075_02645): ATP synthase F0 subunit [K02110]
- H4075_02660: F0F1 ATP synthase subunit alpha [K02111; EC 7.1.2.2, 7.2.2.1]
- H4075_16920: F0F1 ATP synthase subunit beta [K02112; EC 7.1.2.2, 7.2.2.1]
- atpH (H4075_02655): ATP synthase F1 subunit delta [K02113]
- atpC (H4075_16915): ATP synthase F1 subunit epsilon [K02114]
- atpG (H4075_03690): ATP synthase F1 subunit gamma [K02115]
- H4075_20990: cbb3-type cytochrome c oxidase subunit I [K02274; EC 7.1.1.9]
- H4075_20995: cytochrome c oxidase subunit II [K02275; EC 7.1.1.9]
- H4075_20975: cytochrome c oxidase subunit 3 [K02276; EC 7.1.1.9]
- H4075_20980: heme-copper oxidase subunit III [K02276; EC 7.1.1.9]
- nagB (H4075_10115): glucosamine-6-phosphate deaminase [K02564; EC 3.5.99.6]
- H4075_16870: transpeptidase family protein [K03587; EC 3.4.16.4]
- mtgA (H4075_00670): monofunctional biosynthetic peptidoglycan transglycosylase [K03814; EC 2.4.99.28]
- H4075_10605: NAD(P)/FAD-dependent oxidoreductase [K03885; EC 1.6.5.9]
- H4075_16250: transglycosylase domain-containing protein [K05366; EC 2.4.99.28, 3.4.16.4]
- pbpC (H4075_21075): penicillin-binding protein 1C [K05367; EC 2.4.99.28]
- mrdA (H4075_02540): penicillin-binding protein 2 [K05515; EC 3.4.16.4]
- H4075_20725: D-alanyl-D-alanine carboxypeptidase [K07259; EC 3.4.16.4, 3.4.21.-]
- H4075_20600: cytochrome c class I [K08738]
- crtI (H4075_02190): phytoene desaturase [K10210; EC 1.14.99.44]
- ccoN (H4075_04950): cytochrome-c oxidase, cbb3-type subunit I [K15862; EC 7.1.1.9]
- H4075_17835: VCBS repeat-containing protein [K21162]
- H4075_20840: VCBS repeat-containing protein [K21162]
- H4075_20845: VCBS repeat-containing protein [K21162]
- H4075_11685: L-rhamnose mutarotase [K29028; EC 5.1.3.29]

Name of this pathway: Metabolic pathways - Lacibacter sediminis
KEGG pathway lacs01100

Modules complete in this genome
- Lysine biosynthesis, DAP aminotransferase pathway, aspartate => lysine (M00527)
- Valine/isoleucine biosynthesis, pyruvate => valine / 2-oxobutanoate => isoleucine (M00019)
- Cysteine biosynthesis, serine => cysteine (M00021)
- Tryptophan biosynthesis, chorismate => tryptophan (M00023)
- Tetrahydrofolate biosynthesis, GTP => THF (M00126)
- C10-C20 isoprenoid biosynthesis, bacteria (M00364)
- Histidine biosynthesis, PRPP => histidine (M00026)
- De novo purine biosynthesis, PRPP + glutamine => IMP (M00048)
- Adenine ribonucleotide biosynthesis, IMP => ADP,ATP (M00049)
- Guanine ribonucleotide biosynthesis, IMP => GDP,GTP (M00050)
- Pyrimidine ribonucleotide biosynthesis, UMP => UDP/UTP,CDP/CTP (M00052)
- Deoxyribonucleotide biosynthesis, ADP/GDP/CDP/UDP => dATP/dGTP/dCTP/dUTP (M00053)
- beta-Oxidation, acyl-CoA synthesis (M00086)
- Polyamine biosynthesis, arginine => agmatine => putrescine => spermidine (M00133)
- CMP-KDO biosynthesis, ribulose-5P => CMP-KDO (M00063)
- Cysteine biosynthesis, homocysteine + serine => cysteine (M00338)
- Histidine degradation, histidine => N-formiminoglutamate => glutamate (M00045)
- NADH:quinone oxidoreductase, prokaryotes (M00144)
- Citrate cycle, first carbon oxidation, oxaloacetate => 2-oxoglutarate (M00010)
- Citrate cycle, second carbon oxidation, 2-oxoglutarate => oxaloacetate (M00011)
- Glycolysis, core module involving three-carbon compounds (M00002)
- Gluconeogenesis, oxaloacetate => fructose-6P (M00003)
- PRPP biosynthesis, ribose-5P => PRPP (M00005)
- Glycolysis (Embden-Meyerhof pathway), glucose => pyruvate (M00001)
- NAD biosynthesis, aspartate => quinolinate => NAD (M00115)
- Pentose phosphate pathway, non-oxidative phase, fructose-6P => ribose-5P (M00007)
- Citrate cycle (TCA cycle, Krebs cycle) (M00009)
- Threonine biosynthesis, aspartate => homoserine => threonine (M00018)
- Coenzyme A biosynthesis, pantothenate => CoA (M00120)
- Heme biosynthesis, plants and bacteria, glutamate => heme (M00121)
- C5 isoprenoid biosynthesis, non-mevalonate pathway (M00096)
- Lycopene biosynthesis, geranylgeranyl-PP => lycopene (M00097)
- Assimilatory sulfate reduction, sulfate => H2S (M00176)
- Isoleucine biosynthesis, pyruvate => 2-oxobutanoate (M00535)
- Cytochrome c oxidase, prokaryotes (M00155)
- Glycine cleavage system (M00621)
- Galactose degradation, Leloir pathway, galactose => alpha-D-glucose-1P (M00632)
- UDP-Gal biosynthesis, Gal => UDP-Gal (M00554)
- Isoleucine biosynthesis, threonine => 2-oxobutanoate => isoleucine (M00570)
- Galacturonate degradation, bacteria, galacturonate => pyruvate + glyceraldehyde-3P (M00631)
- F-type ATPase, prokaryotes and chloroplasts (M00157)
- Leucine biosynthesis, 2-oxoisovalerate => 2-oxoisocaproate (M00432)
- Fatty acid biosynthesis, initiation (M00082)
- Fatty acid biosynthesis, elongation (M00083)
- CAM (Crassulacean acid metabolism), dark (M00168)
- Pyruvate oxidation, pyruvate => acetyl-CoA (M00307)
- Phosphatidylethanolamine (PE) biosynthesis, PA => PS => PE (M00093)
- CAM (Crassulacean acid metabolism), light (M00169)
- dTDP-L-Rha biosynthesis, Glc-1P => dTDP-L-Rha (M00793)
- Glycogen biosynthesis, glucose-1P => glycogen/starch (M00854)
- Lipoic acid biosynthesis, plants and bacteria, octanoyl-ACP => dihydrolipoyl-E2/H (M00881)
- Proline degradation, proline => glutamate (M00970)
- Proline metabolism (M00972)
- Menaquinone biosynthesis, futalosine pathway (M00930)
- GDP-L-Fuc biosynthesis, GDP-Man => GDP-L-Fuc (M01016)
- UDP-Galf biosynthesis, UDP-Glc => UDP-Galf (M01004)
- GDP-Man biosynthesis, Fru-6P => GDP-Man (M01000)
